One subsystem of EMBL GEMs Mobiluncus mulieris ATCC 35243, a genome-scale metabolic model of Mobiluncus mulieris ATCC 35243: 62 reactions and 55 genes.
The model file names no subsystems; reactions are grouped by the subsystem or pathway that their identifiers have in BiGG, VMH, KEGG or MetaCyc, so a group may be only a fragment of its pathway.

1. S-Propane-1,2-diol facilitated transport
   (S)-Propane-1,2-diol [extracellular space] <=> (S)-Propane-1,2-diol [cytosol]

2. Lacaldehyde reductase (S-propane-1,2-diol forming), EC 1.1.1.77
   H+ + L-Lactaldehyde + NADH <=> (S)-Propane-1,2-diol + NAD+  (cytosol)
   Genes: fucO [WP_004014460_1]

3. Alcohol dehydrogenase (glycerol), EC 1.1.1.72
   D-Glyceraldehyde + H+ + NADH <=> Glycerol + NAD+  (cytosol)
   Genes: WP_004013620.1

4. Glycerol kinase, EC 2.7.1.30
   ATP + Glycerol => ADP + Glycerol 3-phosphate + H+  (cytosol)
   Genes: glpK [WP_004014557_1] or WP_004015132.1

5. Glycerol-3-phosphate dehydrogenase (NADP), EC 1.1.1.94
   Glycerol 3-phosphate + NADP+ <=> Dihydroxyacetone phosphate + H+ + NADPH  (cytosol)
   Genes: WP_004013324.1

6. L-fuculose 1-phosphate aldolase, EC 4.1.2.17
   L-Fuculose 1-phosphate <=> Dihydroxyacetone phosphate + L-Lactaldehyde  (cytosol)
   Genes: F4555_RS01350 [WP_004013014_1] or F4555_RS01025 [WP_004013090_1]

7. Tagatose-bisphosphate aldolase, EC 4.1.2.40
   D-Tagatose 1,6-biphosphate <=> Dihydroxyacetone phosphate + Glyceraldehyde 3-phosphate  (cytosol)

8. N-acetyl-D-mannosamine kinase, EC 2.7.1.60
   N-Acetyl-D-mannosamine + ATP => N-Acetyl-D-mannosamine 6-phosphate + ADP + H+  (cytosol)
   Genes: WP_004011570.1

9. N-acetylmannosamine 6-phosphate epimerase, EC 5.1.3.9
   N-Acetyl-D-mannosamine 6-phosphate <=> N-Acetyl-D-glucosamine 6-phosphate  (cytosol)
   Genes: F4555_RS03270 [WP_004012629_1]

10. N-acetylglucosamine-6-phosphate deacetylase, EC 3.5.1.25
   N-Acetyl-D-glucosamine 6-phosphate + H2O => Acetate + D-Glucosamine 6-phosphate  (cytosol)
   Genes: F4555_RS07730 [WP_004011700_1]

11. Glucosamine-6-phosphate deaminase, EC 3.5.99.6
   D-Glucosamine 6-phosphate + H2O => D-Fructose 6-phosphate + Ammonium  (cytosol)
   Genes: WP_004011571.1 or WP_004013181.1

12. Mannose-6-phosphate isomerase, EC 5.3.1.8
   D-Mannose 6-phosphate <=> D-Fructose 6-phosphate  (cytosol)
   Genes: manA [WP_004012159_1] or WP_004012819.1

13. L-fucose isomerase, EC 5.3.1.3
   D Arabinose <=> D-Ribulose  (cytosol)
   Genes: WP_004013016.1

14. L-arabinose isomerase, EC 5.3.1.4
   L-Arabinose <=> L-Ribulose  (cytosol)

15. L-ribulokinase (L-ribulose), EC 2.7.1.16
   ATP + L-Ribulose => ADP + H+ + L-Ribulose 5-phosphate  (cytosol)
   Genes: WP_004011799.1 or F4555_RS08890 [WP_004013761_1]

16. L-ribulose-phosphate 4-epimerase, EC 5.1.3.4
   L-Ribulose 5-phosphate <=> D-Xylulose 5-phosphate  (cytosol)
   Genes: WP_004011798.1 or F4555_RS01025 [WP_004013090_1]

17. L-fucose isomerase, EC 5.3.1.3
   L-Fucose <=> L-fuculose  (cytosol)
   Genes: WP_004013016.1

18. L-fuculokinase, EC 2.7.1.51
   ATP + L-fuculose => ADP + L-Fuculose 1-phosphate + H+  (cytosol)

19. Fructose-1-phosphate kinase, EC 2.7.1.56
   ATP + D-Fructose 1-phosphate => ADP + D-Fructose 1,6-bisphosphate + H+  (cytosol)
   Genes: WP_004011569.1

20. Aldose-1-epimerase, EC 5.1.3.3
   Beta D-Galactose => D-Galactose  (periplasm)
   Genes: WP_004012979.1 or WP_004014520.1

21. A-galactosidase (melibiose), EC 3.2.1.22
   H2O + Melibiose => D-Galactose + D-Glucose  (cytosol)
   Genes: WP_004012855.1 or WP_004012862.1

22. Galactokinase, EC 2.7.1.6
   ATP + D-Galactose <=> ADP + Alpha-D-Galactose 1-phosphate + H+  (cytosol)
   Genes: galK [WP_004013778_1]

23. Xylose isomerase, EC 5.3.1.5
   D-Glucose <=> D-Fructose  (cytosol)
   Genes: WP_004012654.1

24. Hexokinase (D-fructose:ATP), EC 2.7.1.4
   ATP + D-Fructose => ADP + D-Fructose 6-phosphate + H+  (cytosol)
   Genes: WP_004012653.1 or WP_004013683.1

25. Galactitol-1-phosphate dehydrogenase, EC 1.1.1.251, 1.1.1.
   Galactitol 1-phosphate + NAD+ <=> H+ + NADH + D-Tagatose 6-phosphate  (cytosol)

26. Phosphofructokinase, EC 2.7.1.56
   ATP + D-Tagatose 6-phosphate => ADP + H+ + D-Tagatose 1,6-biphosphate  (cytosol)
   Genes: WP_004012487.1 or F4555_RS03000 [WP_004012685_1]

27. Gluconokinase, EC 2.7.1.12
   ATP + D-Gluconate => 6-Phospho-D-gluconate + ADP + H+  (cytosol)
   Genes: WP_004015132.1

28. Ketoinositol reductase
   Myo-Inositol + NADP+ <=> H+ + NADPH + 2-Inosose  (cytosol)
   Genes: WP_004013615.1 or WP_004013623.1

29. Maltose trehalose isomerase, EC 5.4.99.16
   Trehalose <=> Maltose  (cytosol)
   Genes: WP_004013012.1

30. Amylomaltase (maltotriose), EC 2.4.1.25
   Maltose + Maltotriose => D-Glucose + Maltotetraose  (cytosol)
   Genes: WP_004011883.1 or WP_004012935.1

31. Amylomaltase (maltotetraose), EC 2.4.1.25
   Maltose + Maltotetraose => D-Glucose + Maltopentaose  (cytosol)
   Genes: WP_004011883.1 or WP_004012935.1

32. Amylomaltase (maltopentaose), EC 2.4.1.25
   Maltose + Maltopentaose => D-Glucose + Maltohexaose  (cytosol)
   Genes: WP_004011883.1 or WP_004012935.1

33. Amylomaltase (maltohexaose), EC 2.4.1.25
   Maltose + Maltohexaose => D-Glucose + Maltoheptaose  (cytosol)
   Genes: WP_004011883.1 or WP_004012935.1

34. Maltodextrin glucosidase (maltoheptaose), EC 3.2.1.20
   H2O + Maltoheptaose => D-Glucose + Maltohexaose  (cytosol)
   Genes: WP_004012112.1 or WP_004012855.1 or WP_004012861.1 or WP_004012862.1

35. Maltodextrin glucosidase (maltohexaose), EC 3.2.1.20
   H2O + Maltohexaose => D-Glucose + Maltopentaose  (cytosol)
   Genes: WP_004012112.1 or WP_004012855.1 or WP_004012861.1 or WP_004012862.1

36. Maltodextrin glucosidase (maltopentaose), EC 3.2.1.74
   H2O + Maltopentaose => D-Glucose + Maltotetraose  (cytosol)
   Genes: WP_004012112.1 or WP_004012855.1 or WP_004012861.1 or WP_004012862.1

37. Maltodextrin glucosidase (maltotetraose)
   H2O + Maltotetraose => D-Glucose + Maltotriose  (cytosol)
   Genes: WP_004012112.1 or WP_004012855.1 or WP_004012861.1 or WP_004012862.1

38. Maltodextrin glucosidase (maltotriose), EC 3.2.1.20
   H2O + Maltotriose => D-Glucose + Maltose  (cytosol)
   Genes: WP_004012112.1 or WP_004012855.1 or WP_004012861.1 or WP_004012862.1

39. 2-Oxobutanoate formate lyase, EC 2.3.1.54
   2-Oxobutanoate + CoA => Formate + Propanoyl-CoA  (cytosol)
   Genes: F4555_RS00775 [WP_004013143_1] or (pflA [WP_004013141_1] and F4555_RS00775 [WP_004013143_1])

40. 2-methylcitrate synthase, EC 2.3.3.5
   H2O + Oxaloacetate + Propanoyl-CoA => 2-Methylcitrate + CoA + H+  (cytosol)

41. 2-methylcitrate dehydratase, EC 4.2.1.79
   2-Methylcitrate => Cis-2-Methylaconitate + H2O  (cytosol)

42. 2-methylisocitrate dehydratase, EC 4.2.1.99
   Cis-2-Methylaconitate + H2O <=> Methylisocitrate  (cytosol)
   Genes: WP_004012446.1

43. Methylisocitrate lyase, EC 4.1.3.30
   Methylisocitrate <=> Pyruvate + Succinate  (cytosol)

44. Pyruvate synthase
   2-Oxobutanoate + CoA + Ferredoxin (oxidized form 4:2) <=> CO2 + H+ + Propanoyl-CoA + Ferredoxin (reduced form 4:2)  (cytosol)

45. Phosphate acetyltransferase, EC 2.3.1.8
   Phosphate + Propanoyl-CoA => CoA + Propanoyl phosphate  (cytosol)
   Genes: pta [WP_004012995_1]

46. Propionate kinase, EC 2.7.2.15
   ADP + Propanoyl phosphate <=> ATP + Propionate (n-C3:0)  (cytosol)
   Genes: F4555_RS01455 [WP_004012996_1]

47. Acetate-CoA ligase (ADP-forming), EC 6.2.1.13
   ATP + CoA + Propionate (n-C3:0) => ADP + Phosphate + Propanoyl-CoA  (cytosol)

48. Phosphoglycolate phosphatase, EC 3.1.3.18
   2-Phosphoglycolate + H2O => Glycolate + Phosphate  (cytosol)
   Genes: WP_004012003.1

49. Phosphoglucomutase, EC 5.4.2.5
   D-Glucose 1-phosphate <=> D-Glucose 6-phosphate  (cytosol)
   Genes: F4555_RS10525 [WP_004013376_1] or pgm [WP_004013419_1]

50. Alpha,alpha-trehalose-phosphate synthase (UDP-forming), EC 2.4.1.15
   D-Glucose 6-phosphate + UDPglucose => H+ + Alpha,alpha'-Trehalose 6-phosphate + UDP  (cytosol)

51. Trehalose-6-phosphate hydrolase, EC 3.2.1.93
   H2O + Alpha,alpha'-Trehalose 6-phosphate => D-Glucose 6-phosphate + D-Glucose  (cytosol)
   Genes: WP_004011710.1 or WP_004012861.1

52. Phosphomannomutase, EC 5.4.2.8
   D-Mannose 1-phosphate <=> D-Mannose 6-phosphate  (cytosol)
   Genes: WP_004012287.1 or WP_004012510.1 or glmM [WP_004013082_1]

53. Mannose 6-phosphate phosphatase
   H2O + D-Mannose 6-phosphate => D-Mannose + Phosphate  (cytosol)
   Genes: WP_004012595.1

54. Hexokinase (D-mannose:ATP), EC 2.7.1.7
   ATP + D-Mannose => ADP + H+ + D-Mannose 6-phosphate  (cytosol)
   Genes: WP_004012653.1

55. Phosphopentomutase 2 (deoxyribose), EC 5.4.2.7
   2-Deoxy-D-ribose 1-phosphate <=> 2-Deoxy-D-ribose 5-phosphate  (cytosol)

56. Deoxyribose-phosphate aldolase, EC 4.1.2.4
   2-Deoxy-D-ribose 5-phosphate => Acetaldehyde + Glyceraldehyde 3-phosphate  (cytosol)
   Genes: WP_004012286.1

57. Ribokinase, EC 2.7.1.15
   ATP + D-Ribose => ADP + H+ + Alpha-D-Ribose 5-phosphate  (cytosol)
   Genes: F4555_RS09385 [WP_004013648_1]

58. Sucrose hydrolyzing enzyme, EC 3.2.1.48
   H2O + Sucrose => D-Fructose + D-Glucose  (cytosol)
   Genes: WP_004012861.1

59. Tartronate semialdehyde reductase, EC 1.1.1.60
   2-Hydroxy-3-oxopropanoate + H+ + NADH <=> (R)-Glycerate + NAD+  (cytosol)

60. UDPglucose 4-epimerase, EC 5.1.3.2
   UDPglucose <=> UDPgalactose  (cytosol)
   Genes: F4555_RS05475 [WP_004012152_1] or WP_004013450.1

61. Xylose isomerase, EC 5.3.1.5
   D-Xylose <=> D-Xylulose  (cytosol)
   Genes: WP_004012654.1

62. Xylulokinase, EC 2.7.1.17
   ATP + D-Xylulose => ADP + H+ + D-Xylulose 5-phosphate  (cytosol)
   Genes: WP_004012655.1 or WP_004013092.1 or F4555_RS08890 [WP_004013761_1] or WP_004015132.1

Genes: F4555_RS07730, WP_004013620.1, WP_004011883.1, WP_004012935.1, F4555_RS03270, WP_004011570.1, WP_004013016.1, WP_004012286.1, F4555_RS01350, F4555_RS01025, WP_004011569.1, WP_004013324.1, WP_004011571.1, WP_004013181.1, galK, WP_004012979.1, WP_004014520.1, WP_004012855.1, WP_004012862.1, glpK, WP_004015132.1, WP_004012653.1, WP_004013683.1, WP_004013615.1, WP_004013623.1, fucO, manA, WP_004012819.1, WP_004012446.1, WP_004012112.1, WP_004012861.1, WP_004012595.1, WP_004013012.1, F4555_RS00775, pflA, WP_004012487.1, F4555_RS03000, WP_004012003.1, F4555_RS10525, pgm, WP_004012287.1, WP_004012510.1, glmM, F4555_RS01455, pta, F4555_RS09385, WP_004011799.1, F4555_RS08890, WP_004011798.1, WP_004011710.1, F4555_RS05475, WP_004013450.1, WP_004012654.1, WP_004012655.1, WP_004013092.1

Subsystem: Alternate Carbon Metabolism